# Metabolic pathways - Klebsiella pneumoniae KCTC 2242 (part 9 of 10)
KEGG pathway kpo01100
Organism: Klebsiella pneumoniae KCTC 2242 (Prokaryotes > Bacteria > Enterobacteria > Klebsiella)
Genes are placed on KEGG's reference pathway by orthology. The organism may not use every step.
Only part of this genome's gene assignments is listed here.

## Further reactions
  Tyramine <=> 4-Hydroxyphenylacetaldehyde. Tyramine + H2O + Oxygen <=> 4-Hydroxyphenylacetaldehyde + Ammonia + Hydrogen peroxide (R02382, EC 1.4.3.21). Catalysed by primary-amine oxidase: tynA.
  L-2,4-Diaminobutanoate <=> 1,3-Diaminopropane. L-2,4-Diaminobutanoate <=> 1,3-Diaminopropane + CO2 (R07650, EC 4.1.1.86). Catalysed by L-2,4-diaminobutyrate decarboxylase: KPN2242_11910.
  1,3-Diaminopropane <=> 3-Aminopropanal. 1,3-Diaminopropane + Oxygen + H2O <=> 3-Aminopropanal + Ammonia + Hydrogen peroxide (R03139, EC 1.4.3.21). Catalysed by primary-amine oxidase: tynA.
  (S)-4-Hydroxymandelonitrile <=> Dhurrin. Dhurrin + H2O <=> (S)-4-Hydroxymandelonitrile + beta-D-Glucose (R10035, EC 3.2.1.21). Catalysed by beta-glucosidase: KPN2242_15900.
  Reduced FMN <=> FMN. Reduced FMN + NADP+ <=> FMN + NADPH + H+ (R05706, EC 1.5.1.38). Catalysed by FMN reductase: KPN2242_07915.
  Reduced FMN <=> Prenylated FMNH2. Dimethylallyl phosphate + Reduced FMN <=> Prenylated FMNH2 + Orthophosphate (R11225, EC 2.5.1.129). Catalysed by flavin prenyltransferase: KPN2242_16600, KPN2242_18505.
  L-Ribulose 5-phosphate <=> L-Ribulose. ATP + L-Ribulose <=> ADP + L-Ribulose 5-phosphate (R02439, EC 2.7.1.16). Catalysed by L-ribulokinase: KPN2242_02745.
  S-(Hydroxymethyl)glutathione <=> S-Formylglutathione. S-(Hydroxymethyl)glutathione + NAD+ <=> S-Formylglutathione + NADH + H+ (R06983, EC 1.1.1.284). Catalysed by S-(hydroxymethyl)glutathione dehydrogenase / alcohol dehydrogenase: KPN2242_12690.
  S-Formylglutathione <=> Formate. S-Formylglutathione + H2O <=> Formate + Glutathione (R00527, EC 3.1.2.12). Catalysed by S-formylglutathione hydrolase: KPN2242_16010.
  Molybdoenzyme molybdenum cofactor <=> Guanylyl molybdenum cofactor. Molybdoenzyme molybdenum cofactor + GTP <=> Guanylyl molybdenum cofactor + Diphosphate (R11581, EC 2.7.7.77). Catalysed by molybdenum cofactor guanylyltransferase: mobA (KPN2242_23870).
  Ureidoacrylate <=> Aminoacrylate. Ureidoacrylate + H2O <=> Aminoacrylate + Carbamate (R09980, EC 3.5.1.110). Catalysed by ureidoacrylate peracid hydrolase: KPN2242_08255.
  Dopamine <=> 3,4-Dihydroxyphenylacetaldehyde. Dopamine + H2O + Oxygen <=> 3,4-Dihydroxyphenylacetaldehyde + Ammonia + Hydrogen peroxide (R04300, EC 1.4.3.21). Catalysed by primary-amine oxidase: tynA.
  5-Oxoproline <=> L-Glutamate. ATP + 5-Oxoproline + 2 H2O <=> ADP + Orthophosphate + L-Glutamate (R00251, EC 3.5.2.9). Catalysed by 5-oxoprolinase (ATP-hydrolysing) subunit A: KPN2242_03800, KPN2242_06455; 5-oxoprolinase (ATP-hydrolysing) subunit B: KPN2242_06445; 5-oxoprolinase (ATP-hydrolysing) subunit C: KPN2242_03795, KPN2242_06450.
  Propanoate <=> Propanoyl-CoA. ATP + Propanoate + CoA <=> AMP + Diphosphate + Propanoyl-CoA (R00925, EC 6.2.1.1, 6.2.1.17). Catalysed by acetyl-CoA synthetase: KPN2242_00445; propionyl-CoA synthetase: KPN2242_25841.
  Propanoate <=> Propanoyl-CoA. Acetyl-CoA + Propanoate <=> Acetate + Propanoyl-CoA (R00928, EC 2.8.3.1). Catalysed by propionate CoA-transferase: KPN2242_11385.
  Propanoate <=> Propanoyl phosphate. ATP + Propanoate <=> ADP + Propanoyl phosphate (R01353, EC 2.7.2.1, 2.7.2.15). Catalysed by acetate kinase: KPN2242_16530; propionate kinase: KPN2242_14410; propionate kinase: KPN2242_19060.
  D-Tagatose 6-phosphate <=> D-Tagatose 1,6-bisphosphate. D-Tagatose 6-phosphate + ATP <=> D-Tagatose 1,6-bisphosphate + ADP (R03236, EC 2.7.1.11). Catalysed by 6-phosphofructokinase 1: KPN2242_24005, KPN2242_24160; 6-phosphofructokinase 2: KPN2242_13890.
  D-Tagatose 6-phosphate <=> D-Tagatose 1,6-bisphosphate. CTP + D-Tagatose 6-phosphate <=> CDP + D-Tagatose 1,6-bisphosphate (R03237, EC 2.7.1.11). Catalysed by 6-phosphofructokinase 1: KPN2242_24005, KPN2242_24160; 6-phosphofructokinase 2: KPN2242_13890.
  D-Tagatose 6-phosphate <=> D-Tagatose 1,6-bisphosphate. UTP + D-Tagatose 6-phosphate <=> UDP + D-Tagatose 1,6-bisphosphate (R03238, EC 2.7.1.11). Catalysed by 6-phosphofructokinase 1: KPN2242_24005, KPN2242_24160; 6-phosphofructokinase 2: KPN2242_13890.
  D-Tagatose 6-phosphate <=> D-Tagatose 1,6-bisphosphate. ITP + D-Tagatose 6-phosphate <=> IDP + D-Tagatose 1,6-bisphosphate (R03239, EC 2.7.1.11). Catalysed by 6-phosphofructokinase 1: KPN2242_24005, KPN2242_24160; 6-phosphofructokinase 2: KPN2242_13890.
  myo-Inositol 4-phosphate <=> myo-Inositol. myo-Inositol 4-phosphate + H2O <=> myo-Inositol + Orthophosphate (R01186, EC 3.1.3.25). Catalysed by myo-inositol-1(or 4)-monophosphatase: KPN2242_00315, KPN2242_06015, KPN2242_17390.
  Glycerone <=> Glycerone phosphate. Phosphoenolpyruvate + Glycerone <=> Pyruvate + Glycerone phosphate (R01012, EC 2.7.1.121). Catalysed by phosphoenolpyruvate---glycerone phosphotransferase subunit DhaK: KPN2242_20565; phosphoenolpyruvate---glycerone phosphotransferase subunit DhaL: KPN2242_20570; phosphoenolpyruvate---glycerone phosphotransferase subunit DhaM: KPN2242_20575.
  Glycerone <=> Glycerol. Glycerol + NAD+ <=> Glycerone + NADH + H+ (R01034, EC 1.1.1.6). Catalysed by glycerol dehydrogenase: KPN2242_20560, gldA (KPN2242_24250).
  4-Aminobutyraldehyde <=> 4-Aminobutanoate. 4-Aminobutyraldehyde + NAD+ + H2O <=> 4-Aminobutanoate + NADH + H+ (R02549, EC 1.2.1.19). Catalysed by aminobutyraldehyde dehydrogenase: KPN2242_12530.
  N-Methylputrescine <=> 1-Methylpyrrolinium. N-Methylputrescine + Oxygen + H+ <=> 1-Methylpyrrolinium + Hydrogen peroxide + Ammonia (R04027, EC 1.4.3.21). Catalysed by primary-amine oxidase: tynA.
  Putrescine <=> N-Acetylputrescine. Acetyl-CoA + Putrescine <=> CoA + N-Acetylputrescine (R01154, EC 2.3.1.57). Catalysed by diamine N-acetyltransferase: KPN2242_10720.
  Putrescine <=> 4-Aminobutyraldehyde. Putrescine + 2-Oxoglutarate <=> 4-Aminobutyraldehyde + L-Glutamate (R01155, EC 2.6.1.82). Catalysed by putrescine aminotransferase: KPN2242_20600.
  3,4-Dihydroxymandelaldehyde <=> 3,4-Dihydroxyphenylethyleneglycol. 3,4-Dihydroxyphenylethyleneglycol + NAD+ <=> 3,4-Dihydroxymandelaldehyde + NADH + H+ (R04880, EC 1.1.1.1). Catalysed by alcohol dehydrogenase: KPN2242_24075; S-(hydroxymethyl)glutathione dehydrogenase / alcohol dehydrogenase: KPN2242_12690; acetaldehyde dehydrogenase / alcohol dehydrogenase: KPN2242_14015; alcohol dehydrogenase, propanol-preferring: KPN2242_12185.
  Creatinine <=> Creatine. Creatinine + H2O <=> Creatine (R01884, EC 3.5.2.10). Catalysed by creatinine amidohydrolase: KPN2242_13150.
  Creatinine <=> N-Methylhydantoin. Creatinine + H2O <=> N-Methylhydantoin + Ammonia (R02922, EC 3.5.4.21). Catalysed by cytosine/creatinine deaminase: KPN2242_06025, KPN2242_13140, KPN2242_21770.
  L-Glutamate 5-semialdehyde <=> L-Glutamate. L-Glutamate 5-semialdehyde + NAD+ + H2O <=> L-Glutamate + NADH + H+ (R00245, EC 1.2.1.88). Catalysed by RHH-type transcriptional regulator, proline utilization regulon repressor / proline dehydrogenase / delta 1-pyrroline-5-carboxylate dehydrogenase: putA.
  3'-Phosphoadenylyl sulfate <=> Adenylyl sulfate. 3'-Phosphoadenylyl sulfate + H2O <=> Adenylyl sulfate + Orthophosphate (R00508, EC 3.1.3.7). Catalysed by 3'(2'), 5'-bisphosphate nucleotidase: KPN2242_01095.
  Parapyruvate <=> Pyruvate. Parapyruvate <=> 2 Pyruvate (R00008, EC 4.1.3.17). Catalysed by 4-hydroxy-4-methyl-2-oxoglutarate aldolase: KPN2242_23320.
  D-Galactose <=> D-Tagatose (R13545, EC 5.3.1.4). Catalysed by L-arabinose isomerase: KPN2242_02740.
  UDP-L-arabinose <=> UDP-L-arabinofuranose (R09009, EC 5.4.99.9). Catalysed by UDP-galactopyranose mutase: KPN2242_15510.
  Lactose <=> alpha-D-Glucose + D-Galactose. Lactose + H2O <=> alpha-D-Glucose + D-Galactose (R01678, EC 3.2.1.23). Catalysed by beta-galactosidase: lacZ (KPN2242_10870); evolved beta-galactosidase subunit alpha: ebgA (KPN2242_20615); evolved beta-galactosidase subunit beta: ebgC (KPN2242_20620).
  Raffinose <=> Sucrose. Raffinose + H2O <=> D-Galactose + Sucrose (R01103, EC 3.2.1.22). Catalysed by alpha-galactosidase: KPN2242_00590; alpha-galactosidase: KPN2242_24060.
  Raffinose <=> Melibiose. Raffinose + H2O <=> Melibiose + D-Fructose (R02410, EC 3.2.1.26). Catalysed by beta-fructofuranosidase: beta-fructofuranosidase, KPN2242_19260.
  Melibiose <=> D-Glucose. Melibiose + H2O <=> D-Galactose + D-Glucose (R01101, EC 3.2.1.22). Catalysed by alpha-galactosidase: KPN2242_00590; alpha-galactosidase: KPN2242_24060.
  Stachyose <=> D-Gal alpha 1->6D-Gal alpha 1->6D-Glucose. Stachyose + H2O <=> D-Gal alpha 1->6D-Gal alpha 1->6D-Glucose + D-Fructose (R03635, EC 3.2.1.26). Catalysed by beta-fructofuranosidase: beta-fructofuranosidase, KPN2242_19260.
  D-Gal alpha 1->6D-Gal alpha 1->6D-Glucose <=> D-Galactose. D-Gal alpha 1->6D-Gal alpha 1->6D-Glucose + H2O <=> D-Galactose + Melibiose (R05549, EC 3.2.1.22). Catalysed by alpha-galactosidase: KPN2242_00590; alpha-galactosidase: KPN2242_24060.
  Raffinose <=> Stachyose. Stachyose + H2O <=> Raffinose + D-Galactose (R03634, EC 3.2.1.22). Catalysed by alpha-galactosidase: KPN2242_00590; alpha-galactosidase: KPN2242_24060.
  sn-Glycerol 3-phosphate <=> Glycerone phosphate. sn-Glycerol 3-phosphate + NAD+ <=> Glycerone phosphate + NADH + H+ (R00842, EC 1.1.1.94). Catalysed by glycerol-3-phosphate dehydrogenase (NAD(P)+): gpsA (KPN2242_22825).
  sn-Glycerol 3-phosphate <=> Glycerone phosphate. sn-Glycerol 3-phosphate + NADP+ <=> Glycerone phosphate + NADPH + H+ (R00844, EC 1.1.1.94). Catalysed by glycerol-3-phosphate dehydrogenase (NAD(P)+): gpsA.
  sn-Glycerol 3-phosphate <=> Glycerol. ATP + Glycerol <=> ADP + sn-Glycerol 3-phosphate (R00847, EC 2.7.1.30). Catalysed by glycerol kinase: KPN2242_05845, KPN2242_23125.
  sn-Glycerol 3-phosphate <=> Glycerone phosphate. sn-Glycerol 3-phosphate + FAD <=> Glycerone phosphate + FADH2 (R00848, EC 1.1.5.3). Catalysed by glycerol-3-phosphate dehydrogenase: glpA (KPN2242_16330), glpD (KPN2242_21985); glycerol-3-phosphate dehydrogenase subunit B: KPN2242_16335; glycerol-3-phosphate dehydrogenase subunit C: glpC (KPN2242_16340).
  sn-Glycerol 3-phosphate <=> 1-Acyl-sn-glycerol 3-phosphate. Acyl phosphate + sn-Glycerol 3-phosphate <=> 1-Acyl-sn-glycerol 3-phosphate + Orthophosphate (R12241, EC 2.3.1.275). Catalysed by acyl phosphate:glycerol-3-phosphate acyltransferase: KPN2242_20400.
  1-Organyl-2-lyso-sn-glycero-3-phosphocholine <=> 1-Radyl-2-acyl-sn-glycero-3-phosphocholine. 1-Radyl-2-acyl-sn-glycero-3-phosphocholine + H2O <=> 1-Organyl-2-lyso-sn-glycero-3-phosphocholine + Carboxylate (R07387, EC 3.1.1.4). Catalysed by phospholipase A1/A2: KPN2242_24580.
  1,2-Diacyl-sn-glycerol <=> Phosphatidate. ATP + 1,2-Diacyl-sn-glycerol <=> ADP + Phosphatidate (R02240, EC 2.7.1.107). Catalysed by diacylglycerol kinase (ATP): KPN2242_00190.
  N-Acetyl-D-glucosamine 6-phosphate <=> D-Glucosamine 6-phosphate. N-Acetyl-D-glucosamine 6-phosphate + H2O <=> D-Glucosamine 6-phosphate + Acetate (R02059, EC 3.5.1.25). Catalysed by N-acetylglucosamine-6-phosphate deacetylase: nagA (KPN2242_06330).
  N-Acetyl-D-glucosamine 6-phosphate <=> N-Acetyl-D-mannosamine 6-phosphate (R02087, EC 5.1.3.9). Catalysed by N-acylglucosamine-6-phosphate 2-epimerase: KPN2242_21205.
  N-Acetyl-D-glucosamine 6-phosphate <=> N-Acetylmuramic acid 6-phosphate. (R)-Lactate + N-Acetyl-D-glucosamine 6-phosphate <=> N-Acetylmuramic acid 6-phosphate + H2O (R08555, EC 4.2.1.126). Catalysed by N-acetylmuramic acid 6-phosphate etherase: KPN2242_10555, KPN2242_23290.
  3-(Methylthio)propanoate <=> 1,2-Dihydroxy-5-(methylthio)pent-1-en-3-one. 1,2-Dihydroxy-5-(methylthio)pent-1-en-3-one + Oxygen <=> 3-(Methylthio)propanoate + Formate + CO (R07363, EC 1.13.11.53). Catalysed by 1,2-dihydroxy-3-keto-5-methylthiopentene dioxygenase: KPN2242_06085.
  Ethylene glycol <=> Glycolaldehyde. Ethylene glycol + NAD+ <=> Glycolaldehyde + NADH + H+ (R01781, EC 1.1.1.77). Catalysed by lactaldehyde reductase: KPN2242_18785.
  Phytic acid <=> Inositol 1,2,3,5,6-pentakisphosphate. Phytic acid + H2O <=> Inositol 1,2,3,5,6-pentakisphosphate + Orthophosphate (R03372, EC 3.1.3.26). Catalysed by 4-phytase / acid phosphatase: KPN2242_01675, KPN2242_06005.
  Lactosylceramide <=> Globotriaosylceramide. H2O + Globotriaosylceramide <=> D-Galactose + Lactosylceramide (R05961, EC 3.2.1.22). Catalysed by alpha-galactosidase: KPN2242_00590; alpha-galactosidase: KPN2242_24060.
  4-(4-Deoxy-alpha-D-gluc-4-enuronosyl)-D-galacturonate <=> 5-Dehydro-4-deoxy-D-glucuronate. 4-(4-Deoxy-alpha-D-gluc-4-enuronosyl)-D-galacturonate <=> 2 5-Dehydro-4-deoxy-D-glucuronate (R04382, EC 4.2.2.6). Catalysed by oligogalacturonide lyase: KPN2242_19285.
  Digalacturonate <=> 4-Deoxy-L-threo-hex-4-enopyranuronate. Digalacturonate <=> 4-Deoxy-L-threo-hex-4-enopyranuronate + D-Galacturonate (R13198, EC 4.2.2.6). Catalysed by oligogalacturonide lyase: KPN2242_19285.
  4-Deoxy-L-threo-hex-4-enopyranuronate <=> 5-Dehydro-4-deoxy-D-glucuronate (R13196, EC 4.2.99.25). Catalysed by unsaturated pyranuronate lyase: KPN2242_19230.
  Ethanolamine <=> Acetaldehyde. Ethanolamine <=> Acetaldehyde + Ammonia (R00749, EC 4.3.1.7). Catalysed by ethanolamine ammonia-lyase large subunit: KPN2242_03975, KPN2242_16985; ethanolamine ammonia-lyase small subunit: KPN2242_03970, KPN2242_16980; ethanolamine utilization protein EutA: eutA (KPN2242_16990).
  CDP-diacylglycerol <=> Phosphatidylglycerophosphate. CDP-diacylglycerol + sn-Glycerol 3-phosphate <=> CMP + Phosphatidylglycerophosphate (R01801, EC 2.7.8.5). Catalysed by CDP-diacylglycerol---glycerol-3-phosphate 3-phosphatidyltransferase: KPN2242_15015.
  Phosphatidylglycerophosphate <=> Phosphatidylglycerol. Phosphatidylglycerophosphate + H2O <=> Phosphatidylglycerol + Orthophosphate (R02029, EC 3.1.3.27). Catalysed by phosphatidylglycerophosphatase A: KPN2242_04255; phosphatidylglycerophosphatase B: KPN2242_09500.
  D-Glucose 6-phosphate <=> D-Glucose. ATP + D-Glucose <=> ADP + D-Glucose 6-phosphate (R00299, EC 2.7.1.2). Catalysed by glucokinase: glk.
  D-Glucose 6-phosphate <=> D-Fructose 6-phosphate (R00771, EC 5.3.1.9). Catalysed by glucose-6-phosphate isomerase: pgi.
  Lactosylceramide <=> Glucosylceramide. Lactosylceramide + H2O <=> Glucosylceramide + D-Galactose (R03355, EC 3.2.1.23). Catalysed by beta-galactosidase: lacZ.
  Glutathione <=> Cys-Gly. Glutathione + H2O <=> Cys-Gly + L-Glutamate (R00494, EC 3.4.19.13). Catalysed by gamma-glutamyltranspeptidase / glutathione hydrolase: ggt (KPN2242_22055).
  Cys-Gly <=> Glycine + L-Cysteine. Cys-Gly + H2O <=> L-Cysteine + Glycine (R00899, EC 3.4.11.1, 3.4.11.2, 3.4.11.23). Catalysed by leucyl aminopeptidase: KPN2242_01415; aminopeptidase N: pepN (KPN2242_07890); PepB aminopeptidase: KPN2242_17340.
  Glutathione <=> (5-L-Glutamyl)-L-amino acid. Glutathione + L-Amino acid <=> Cys-Gly + (5-L-Glutamyl)-L-amino acid (R01262, EC 2.3.2.2). Catalysed by gamma-glutamyltranspeptidase / glutathione hydrolase: ggt.
  Glutathione <=> R-S-Glutathione. RX + Glutathione <=> Halide + R-S-Glutathione (R03522, EC 2.5.1.18). Catalysed by glutathione S-transferase: KPN2242_00370, KPN2242_03725, KPN2242_07170, KPN2242_12790, KPN2242_16550, KPN2242_22350.
  R-S-Glutathione <=> R-S-Cysteinylglycine. R-S-Glutathione + H2O <=> R-S-Cysteinylglycine + L-Glutamate (R03916, EC 2.3.2.2). Catalysed by gamma-glutamyltranspeptidase / glutathione hydrolase: ggt.
  R-S-Cysteinylglycine <=> S-Substituted L-cysteine. R-S-Cysteinylglycine + H2O <=> S-Substituted L-cysteine + Glycine (R04951, EC 3.4.11.1, 3.4.11.2, 3.4.11.23). Catalysed by leucyl aminopeptidase: KPN2242_01415; aminopeptidase N: pepN; PepB aminopeptidase: KPN2242_17340.
  Glutathione disulfide <=> Glutathione. 2 Glutathione + NADP+ <=> Glutathione disulfide + NADPH + H+ (R00115, EC 1.8.1.7). Catalysed by glutathione reductase (NADPH): KPN2242_22345.
  Glutathione <=> 5-Oxoproline + Cys-Gly. Glutathione <=> Cys-Gly + 5-Oxoproline (R11861, EC 4.3.2.7). Catalysed by glutathione-specific gamma-glutamylcyclotransferase: KPN2242_14145.
  Glutathione disulfide <=> Glutathione. Hydrogen peroxide + 2 Glutathione <=> Glutathione disulfide + 2 H2O (R00274, EC 1.11.1.9). Catalysed by glutathione peroxidase: KPN2242_09060, btuE (KPN2242_13810).
  L-Fucose <=> L-Fuculose (R03163, EC 5.3.1.25, 5.3.1.3). Catalysed by L-fucose/D-arabinose isomerase: fucI (KPN2242_18800).
  L-Fuculose <=> L-Fuculose 1-phosphate. ATP + L-Fuculose <=> ADP + L-Fuculose 1-phosphate (R03241, EC 2.7.1.51). Catalysed by L-fuculokinase: KPN2242_18805.
  L-Fuculose 1-phosphate <=> Glycerone phosphate. L-Fuculose 1-phosphate <=> Glycerone phosphate + (S)-Lactaldehyde (R02262, EC 4.1.2.17). Catalysed by L-fuculose-phosphate aldolase: KPN2242_18790.
  Nitroalkane <=> Nitrite. Ethylnitronate + Oxygen + Reduced FMN <=> Acetaldehyde + Nitrite + FMN + H2O (R00025, EC 1.13.12.16). Catalysed by nitronate monooxygenase: KPN2242_11150.
  (R)-Malate <=> Pyruvate. (R)-Malate + NAD+ <=> Pyruvate + CO2 + NADH + H+ (R00215, EC 1.1.1.83). Catalysed by tartrate dehydrogenase/decarboxylase / D-malate dehydrogenase: KPN2242_08135.
  4-Carboxy-4-hydroxy-2-oxoadipate <=> Oxaloacetate. 4-Carboxy-4-hydroxy-2-oxoadipate <=> Oxaloacetate + Pyruvate (R00350, EC 4.1.3.17). Catalysed by 4-hydroxy-4-methyl-2-oxoglutarate aldolase: KPN2242_23320.
  4-Hydroxy-2-oxoglutarate <=> Glyoxylate. 4-Hydroxy-2-oxoglutarate <=> Pyruvate + Glyoxylate (R00470, EC 4.1.3.42). Catalysed by 2-dehydro-3-deoxyphosphogluconate aldolase / (4S)-4-hydroxy-2-oxoglutarate aldolase: KPN2242_14805.
  L-Asparagine <=> L-Aspartate. ATP + L-Aspartate + Ammonia <=> AMP + Diphosphate + L-Asparagine (R00483, EC 6.3.1.1). Catalysed by aspartate--ammonia ligase: KPN2242_23805.
  L-Asparagine <=> L-Aspartate. L-Asparagine + H2O <=> L-Aspartate + Ammonia (R00485, EC 3.5.1.1). Catalysed by L-asparaginase: KPN2242_08940, ansA (KPN2242_09125); L-asparaginase / beta-aspartyl-peptidase: KPN2242_07125.
  Nitrile <=> Ammonia. Nitrile + 2 H2O <=> Carboxylate + Ammonia (R00540, EC 3.5.5.1). Catalysed by nitrilase: KPN2242_25871.
  L-Asparagine <=> L-Aspartate. ATP + L-Aspartate + L-Glutamine + H2O <=> AMP + Diphosphate + L-Asparagine + L-Glutamate (R00578, EC 6.3.5.4). Catalysed by asparagine synthase (glutamine-hydrolysing): asnB (KPN2242_06315).
  ITP <=> IDP. ITP + H2O <=> IDP + Orthophosphate (R00719, EC 3.6.1.73). Catalysed by inosine/xanthosine triphosphatase: KPN2242_02385.
  ITP <=> IMP. ITP + H2O <=> IMP + Diphosphate (R00720, EC 3.6.1.66). Catalysed by XTP/dITP diphosphohydrolase: KPN2242_20015; nucleoside triphosphate diphosphatase: mazG.
  ITP <=> IDP. ATP + IDP <=> ADP + ITP (R00722, EC 2.7.4.6). Catalysed by nucleoside-diphosphate kinase: ndk.
  Ethanol <=> Acetaldehyde. Ethanol + NADP+ <=> Acetaldehyde + NADPH + H+ (R00746, EC 1.1.1.2). Catalysed by alcohol/geraniol dehydrogenase (NADP+): KPN2242_01510; alcohol dehydrogenase (NADP+): KPN2242_23195.
  Ethanol <=> Acetaldehyde. Ethanol + NAD+ <=> Acetaldehyde + NADH + H+ (R00754, EC 1.1.1.1). Catalysed by alcohol dehydrogenase: KPN2242_24075; S-(hydroxymethyl)glutathione dehydrogenase / alcohol dehydrogenase: KPN2242_12690; acetaldehyde dehydrogenase / alcohol dehydrogenase: KPN2242_14015; alcohol dehydrogenase, propanol-preferring: KPN2242_12185.
  Maltose 6'-phosphate <=> D-Glucose 6-phosphate. H2O + Maltose 6'-phosphate <=> D-Glucose + D-Glucose 6-phosphate (R00838, EC 3.2.1.122). Catalysed by maltose-6'-phosphate glucosidase: KPN2242_11320, KPN2242_23510.
  Mannitol <=> D-Fructose. Mannitol + NAD+ <=> D-Fructose + NADH + H+ (R00868, EC 1.1.1.11). Catalysed by D-arabinitol 4-dehydrogenase: KPN2242_15770.
  D-Ribose <=> D-Ribose 5-phosphate. ATP + D-Ribose <=> ADP + D-Ribose 5-phosphate (R01051, EC 2.7.1.15). Catalysed by ribokinase: KPN2242_11520, KPN2242_23845.
  ADP-ribose <=> D-Ribose 5-phosphate. ADP-ribose + H2O <=> AMP + D-Ribose 5-phosphate (R01054, EC 3.6.1.13, 3.6.1.-). Catalysed by ADP-ribose diphosphatase: nudF (KPN2242_20320), KPN2242_23210; ADP compounds hydrolase: nudE (KPN2242_21860).
  Butanal <=> Butanoyl-CoA. Butanal + CoA + NAD+ <=> Butanoyl-CoA + NADH + H+ (R01172, EC 1.2.1.10). Catalysed by acetaldehyde dehydrogenase / alcohol dehydrogenase: KPN2242_14015; acetaldehyde dehydrogenase: KPN2242_13545.
  2-Oxosuccinamate <=> Oxaloacetate. 2-Oxosuccinamate + H2O <=> Oxaloacetate + Ammonia (R00348, EC 3.5.1.3). Catalysed by omega-amidase: KPN2242_03585.
  Phenyllactate <=> Phenylpyruvate. Phenyllactate + NAD+ <=> Phenylpyruvate + NADH + H+ (R01370, EC 1.1.1.237). Catalysed by hydroxycarboxylate dehydrogenase B: KPN2242_13400.
  Phenyllactate <=> Phenylpyruvate. Phenyllactate + NADP+ <=> Phenylpyruvate + NADPH + H+ (R01371, EC 1.1.1.237). Catalysed by hydroxycarboxylate dehydrogenase B: KPN2242_13400.
  Acyl-[acyl-carrier protein] <=> trans-2,3-Dehydroacyl-[acyl-carrier protein]. Acyl-[acyl-carrier protein] + NADP+ <=> trans-2,3-Dehydroacyl-[acyl-carrier protein] + NADPH + H+ (R01404, EC 1.3.1.10). Catalysed by enoyl-[acyl-carrier protein] reductase I: KPN2242_09550.
  5-Methylcytosine <=> Thymine. 5-Methylcytosine + H2O <=> Thymine + Ammonia (R01411, EC 3.5.4.1). Catalysed by cytosine/creatinine deaminase: KPN2242_06025, KPN2242_13140, KPN2242_21770.
  1,4-beta-D-Xylan <=> D-Xylose. D-Xylose + 1,4-beta-D-Xylan <=> 1,4-beta-D-Xylan + H2O (R01433, EC 3.2.1.37). Catalysed by xylan 1,4-beta-xylosidase: KPN2242_01730.
  D-Xylose <=> D-Xylulose (R01432, EC 5.3.1.5). Catalysed by xylose isomerase: KPN2242_01740, KPN2242_22705.
  Cob(I)alamin <=> Cobamide coenzyme. ATP + Cob(I)alamin <=> Triphosphate + Cobamide coenzyme (R01492, EC 2.5.1.154, 2.5.1.17). Catalysed by cob(I)alamin adenosyltransferase: KPN2242_20550; ethanolamine utilization cobalamin adenosyltransferase: KPN2242_17030; cob(I)alamin adenosyltransferase: KPN2242_09450.
  Deoxycytidine <=> dCMP. dCMP + H2O <=> Deoxycytidine + Orthophosphate (R01664, EC 3.1.3.5, 3.1.3.89). Catalysed by 5'-nucleotidase: KPN2242_06320; 5'/3'-nucleotidase: surE; 5'-deoxynucleotidase: KPN2242_16505; 5'-nucleotidase / UDP-sugar diphosphatase: ushA.
  Butanoic acid <=> Butanoyl-CoA. Butanoyl-CoA + Acetate <=> Butanoic acid + Acetyl-CoA (R01179, EC 2.8.3.8). Catalysed by acetate CoA/acetoacetate CoA-transferase alpha subunit: KPN2242_16275; acetate CoA/acetoacetate CoA-transferase beta subunit: KPN2242_16280.
  Pyridoxal <=> Pyridoxine. Pyridoxine + NADP+ <=> Pyridoxal + NADPH + H+ (R01708, EC 1.1.1.65). Catalysed by pyridoxine 4-dehydrogenase: KPN2242_19315.
  Pyridoxal <=> Pyridoxamine. Pyridoxamine + H2O + Oxygen <=> Pyridoxal + Ammonia + Hydrogen peroxide (R01710, EC 1.4.3.5). Catalysed by pyridoxamine 5'-phosphate oxidase: KPN2242_12805.
  Pyridoxal <=> Pyridoxine. Pyridoxine + Oxygen <=> Pyridoxal + Hydrogen peroxide (R01711, EC 1.4.3.5). Catalysed by pyridoxamine 5'-phosphate oxidase: KPN2242_12805.
  (R)-S-Lactoylglutathione <=> (R)-Lactate. (R)-S-Lactoylglutathione + H2O <=> Glutathione + (R)-Lactate (R01736, EC 3.1.2.6). Catalysed by hydroxyacylglutathione hydrolase: KPN2242_03555, KPN2242_07840.
  2-Keto-D-gluconic acid <=> D-Gluconic acid. D-Gluconic acid + NADP+ <=> 2-Keto-D-gluconic acid + NADPH + H+ (R01739, EC 1.1.1.215). Catalysed by glyoxylate/hydroxypyruvate/2-ketogluconate reductase: KPN2242_22600.
  2-Keto-D-gluconic acid <=> D-Gluconic acid. D-Gluconic acid + FAD <=> 2-Keto-D-gluconic acid + FADH2 (R01741, EC 1.1.99.3). Catalysed by gluconate 2-dehydrogenase alpha chain: KPN2242_13365; gluconate 2-dehydrogenase gamma chain: KPN2242_13370.
  O-Acetyl-L-homoserine <=> L-Homoserine. Acetyl-CoA + L-Homoserine <=> CoA + O-Acetyl-L-homoserine (R01776, EC 2.3.1.31). Catalysed by homoserine O-succinyltransferase/O-acetyltransferase: KPN2242_00010.
  Quinate <=> 3-Dehydroquinate. Quinate + PQQ <=> PQQH2 + 3-Dehydroquinate (R01873, EC 1.1.5.8). Catalysed by quinate dehydrogenase (quinone): KPN2242_12685.
  Glutathionylspermidine <=> Spermidine + Glutathione. ATP + Glutathione + Spermidine <=> ADP + Orthophosphate + Glutathionylspermidine (R01917, EC 6.3.1.8). Catalysed by glutathionylspermidine amidase/synthetase: KPN2242_20170.
  Glutathionylspermidine <=> Spermidine + Glutathione. Glutathionylspermidine + H2O <=> Glutathione + Spermidine (R01918, EC 3.5.1.78). Catalysed by glutathionylspermidine amidase/synthetase: KPN2242_20170.
  O-Acetyl-L-homoserine <=> L-Homocysteine. O-Acetyl-L-homoserine + Thiosulfate + Thioredoxin + H+ <=> L-Homocysteine + Sulfite + Thioredoxin disulfide + Acetate (R02026). Catalysed by cystathionine gamma-synthase: KPN2242_24210.
  Mannitol <=> D-Mannitol 1-phosphate. D-Mannitol 1-phosphate + H2O <=> Mannitol + Orthophosphate (R02167, EC 3.1.3.22). Catalysed by mannitol-1-/sugar-/sorbitol-6-phosphatase: KPN2242_16515; mannitol-1-/sugar-/sorbitol-6-/2-deoxyglucose-6-phosphatase: KPN2242_09325, KPN2242_15755.
  D-Mannitol 1-phosphate <=> D-Fructose 6-phosphate. D-Mannitol 1-phosphate + NAD+ <=> D-Fructose 6-phosphate + NADH + H+ (R00758, EC 1.1.1.17). Catalysed by mannitol-1-phosphate 5-dehydrogenase: KPN2242_22770.
  Propane-1,2-diol <=> (S)-Lactaldehyde. Propane-1,2-diol + NAD+ <=> (S)-Lactaldehyde + NADH + H+ (R02257, EC 1.1.1.77). Catalysed by lactaldehyde reductase: KPN2242_18785.
  (S)-Lactaldehyde <=> (S)-Lactate. (S)-Lactaldehyde + NAD+ + H2O <=> (S)-Lactate + NADH + H+ (R01446, EC 1.2.1.22). Catalysed by lactaldehyde dehydrogenase / glycolaldehyde dehydrogenase: KPN2242_10290.
  (S)-Lactaldehyde <=> Methylglyoxal. (S)-Lactaldehyde + NAD+ <=> Methylglyoxal + NADH + H+ (R10715, EC 1.1.1.6). Catalysed by glycerol dehydrogenase: KPN2242_20560, gldA.
  Arachidonate <=> Phosphatidylcholine. Phosphatidylcholine + H2O <=> 1-Acyl-sn-glycero-3-phosphocholine + Arachidonate (R01317, EC 3.1.1.4). Catalysed by phospholipase A1/A2: KPN2242_24580.
  Nicotinamide-beta-riboside <=> Nicotinamide. Nicotinamide-beta-riboside + Orthophosphate <=> Nicotinamide + alpha-D-Ribose 1-phosphate (R02294, EC 2.4.2.1). Catalysed by purine-nucleoside phosphorylase: KPN2242_02340.
  Nicotinamide-beta-riboside <=> Nicotinamide D-ribonucleotide. Nicotinamide D-ribonucleotide + H2O <=> Nicotinamide-beta-riboside + Orthophosphate (R02323, EC 3.1.3.5). Catalysed by 5'-nucleotidase: KPN2242_06320; 5'/3'-nucleotidase: surE; 5'-nucleotidase / UDP-sugar diphosphatase: ushA.
  Nicotinamide D-ribonucleotide <=> NAD+. NAD+ + H2O <=> AMP + Nicotinamide D-ribonucleotide (R00103, EC 3.6.1.22, 3.6.1.9). Catalysed by NAD+ diphosphatase: nudC; nucleoside triphosphate diphosphatase: mazG.
  Nicotinamide D-ribonucleotide <=> NAD+. ATP + Nicotinamide D-ribonucleotide <=> Diphosphate + NAD+ (R00137, EC 2.7.7.1, 2.7.7.18). Catalysed by nicotinate-nucleotide adenylyltransferase: nadD; HTH-type transcriptional regulator, transcriptional repressor of NAD biosynthesis genes: KPN2242_02365.
  Nicotinamide D-ribonucleotide <=> Nicotinate D-ribonucleotide. Nicotinamide D-ribonucleotide + H2O <=> Nicotinate D-ribonucleotide + Ammonia (R02322, EC 3.5.1.42). Catalysed by nicotinamide-nucleotide amidase: KPN2242_18120.
  Nicotinamide-beta-riboside <=> Nicotinamide D-ribonucleotide. ATP + Nicotinamide-beta-riboside <=> ADP + Nicotinamide D-ribonucleotide (R02324, EC 2.7.1.22). Catalysed by HTH-type transcriptional regulator, transcriptional repressor of NAD biosynthesis genes: KPN2242_02365.
  Propane-1,2-diol <=> Propanal. Propane-1,2-diol <=> Propanal + H2O (R02376, EC 4.2.1.28). Catalysed by propanediol dehydratase large subunit: pduC (KPN2242_18975); propanediol dehydratase medium subunit: pduD (KPN2242_18980); propanediol dehydratase small subunit: pduE (KPN2242_18985).
  Propane-1-ol <=> Propanal. Propane-1-ol + NAD+ <=> Propanal + NADH + H+ (R02377, EC 1.1.1.202). Catalysed by 1,3-propanediol dehydrogenase: KPN2242_20540; 1-propanol dehydrogenase: KPN2242_19035.
  L-Rhamnose <=> L-Rhamnulose (R02437, EC 5.3.1.14). Catalysed by L-rhamnose isomerase: KPN2242_24105.
  L-Rhamnulose <=> L-Rhamnulose 1-phosphate. ATP + L-Rhamnulose <=> ADP + L-Rhamnulose 1-phosphate (R03014, EC 2.7.1.5). Catalysed by rhamnulokinase: rhaB.
  L-Rhamnulose 1-phosphate <=> Glycerone phosphate. L-Rhamnulose 1-phosphate <=> Glycerone phosphate + (S)-Lactaldehyde (R02263, EC 4.1.2.19). Catalysed by rhamnulose-1-phosphate aldolase: KPN2242_24100.
  L-Rhamnonate <=> 2-Dehydro-3-deoxy-L-rhamnonate. L-Rhamnonate <=> 2-Dehydro-3-deoxy-L-rhamnonate + H2O (R03774, EC 4.2.1.90). Catalysed by L-rhamnonate dehydratase: KPN2242_16355.
  2-Dehydro-3-deoxy-L-rhamnonate <=> (S)-Lactaldehyde. 2-Dehydro-3-deoxy-L-rhamnonate <=> (S)-Lactaldehyde + Pyruvate (R02261, EC 4.1.2.53). Catalysed by 2-dehydro-3-deoxy-L-rhamnonate aldolase: KPN2242_16345.
  Deoxycytidine <=> Deoxyuridine. Deoxycytidine + H2O <=> Deoxyuridine + Ammonia (R02485, EC 3.5.4.5). Catalysed by cytidine deaminase: KPN2242_15970.
  Deoxyuridine <=> dUMP. ATP + Deoxyuridine <=> ADP + dUMP (R02099, EC 2.7.1.21). Catalysed by thymidine kinase: KPN2242_14020.
  Deoxyuridine <=> dUMP. dUMP + H2O <=> Deoxyuridine + Orthophosphate (R02102, EC 3.1.3.5, 3.1.3.89). Catalysed by 5'-nucleotidase: KPN2242_06320; 5'/3'-nucleotidase: surE; 5'-deoxynucleotidase: KPN2242_16505; 5'-nucleotidase / UDP-sugar diphosphatase: ushA.
  Deoxyuridine <=> Uracil. Deoxyuridine + Orthophosphate <=> Uracil + 2-Deoxy-D-ribose 1-phosphate (R02484, EC 2.4.2.3, 2.4.2.4, 2.4.2.1). Catalysed by uridine phosphorylase: KPN2242_24635; thymidine phosphorylase: deoA; purine-nucleoside phosphorylase: KPN2242_02340.
  (R)-Lactaldehyde <=> Methylglyoxal. (R)-Lactaldehyde + NAD+ <=> Methylglyoxal + NADH + H+ (R02527, EC 1.1.1.79). Catalysed by glyoxylate/hydroxypyruvate reductase: ghrA, KPN2242_17875.
  (R)-S-Lactoylglutathione <=> Methylglyoxal. (R)-S-Lactoylglutathione <=> Glutathione + Methylglyoxal (R02530, EC 4.4.1.5). Catalysed by lactoylglutathione lyase: KPN2242_12875, KPN2242_13025.
  Mannitol <=> D-Mannitol 1-phosphate. Protein N(pi)-phospho-L-histidine + Mannitol <=> Protein histidine + D-Mannitol 1-phosphate (R02704, EC 2.7.1.197). Catalysed by mannitol PTS system EIIA component: KPN2242_11310; mannitol PTS system EIICBA or EIICB component: KPN2242_22765.
  beta-D-Fructose 6-phosphate <=> alpha-D-Glucose 6-phosphate. alpha-D-Glucose 6-phosphate <=> beta-D-Fructose 6-phosphate (R02740, EC 5.3.1.9). Catalysed by glucose-6-phosphate isomerase: pgi.
  2-Deoxy-D-ribose 1-phosphate <=> 2-Deoxy-D-ribose 5-phosphate (R02749, EC 5.4.2.7). Catalysed by phosphopentomutase: KPN2242_02335.
